# Cardiolipin Biosynthesis CL(i-13:0/i-21:0/a-13:0/a-13:0) (SMP0059856, PW060800)

Organism: Homo sapiens
Category: Disease

## Reactions and transport
1. NADH + Dihydroxyacetone phosphate + Hydrogen Ion => NAD + Glycerol 3-phosphate; catalyst: Glycerol-3-phosphate dehydrogenase [NAD(+)], cytoplasmic (GPD1)
2. Isotridecanoyl-CoA + Glycerol 3-phosphate => Coenzyme A + LPA(i-13:0/0:0); catalyst: Glycerol-3-phosphate acyltransferase 1, mitochondrial (GPAM)
3. LPA(i-13:0/0:0) + Isoheneicosanoyl-CoA => Coenzyme A + PA(i-13:0/i-21:0); catalyst: 1-acyl-sn-glycerol-3-phosphate acyltransferase epsilon (AGPAT5)
4. Cytidine triphosphate + PA(i-13:0/i-21:0) => CDP-DG(i-13:0/i-21:0) + Pyrophosphate; catalyst: Phosphatidate cytidylyltransferase 2 (CDS2); EC 2.7.7.41
5. CDP-DG(i-13:0/i-21:0) + Glycerol 3-phosphate => Cytidine monophosphate + PGP(i-13:0/i-21:0); catalyst: CDP-diacylglycerol--glycerol-3-phosphate 3-phosphatidyltransferase, mitochondrial (PGS1); EC 2.7.8.5
6. PGP(i-13:0/i-21:0) + Water => PG(i-13:0/i-21:0) + Phosphate; catalyst: Phosphatidylglycerophosphatase and protein-tyrosine phosphatase 1 (PTPMT1)
7. PG(i-13:0/i-21:0) + CDP-DG(a-13:0/a-13:0) => Cytidine monophosphate + CL(i-13:0/i-21:0/a-13:0/a-13:0); catalyst: Cardiolipin synthase (CRLS1)

## Linked pathways
Glycolysis via Dihydroxyacetone phosphate

## Proteins
Phosphatidate cytidylyltransferase 2 (CDS2, O95674); Cardiolipin synthase (CRLS1, Q9UJA2); CDP-diacylglycerol--glycerol-3-phosphate 3-phosphatidyltransferase, mitochondrial (PGS1, Q32NB8); Glycerol-3-phosphate acyltransferase 1, mitochondrial (GPAM, Q9HCL2); Glycerol-3-phosphate dehydrogenase [NAD(+)], cytoplasmic (GPD1, P21695); Phosphatidylglycerophosphatase and protein-tyrosine phosphatase 1 (PTPMT1, Q8WUK0); 1-acyl-sn-glycerol-3-phosphate acyltransferase epsilon (AGPAT5, Q9NUQ2)

## Metabolites
CDP-DG(a-13:0/a-13:0); CDP-DG(i-13:0/i-21:0); CL(i-13:0/i-21:0/a-13:0/a-13:0); Coenzyme A; Cytidine monophosphate; Cytidine triphosphate; Dihydroxyacetone phosphate; Glycerol 3-phosphate; Hydrogen Ion; Isoheneicosanoyl-CoA; Isotridecanoyl-CoA; LPA(i-13:0/0:0); NAD; NADH; PA(i-13:0/i-21:0); PG(i-13:0/i-21:0); PGP(i-13:0/i-21:0); Phosphate; Pyrophosphate; Water

## Summary
Cardiolipin (CL) is an important component of the inner mitochondrial membrane where it constitutes about 20% of the total lipid composition. It is essential for the optimal function of numerous enzymes that are involved in mitochondrial energy metabolism. (Wikipedia) Cardiolipin biosynthesis occurs mainly in the mitochondria, but there also exists an alternative synthesis route for CDP-diacylglycerol that takes place in the endoplasmic reticulum. This second route may supplement this pathway. All membrane-localized enzymes are coloured dark green in the image. First, dihydroxyacetone phosphate (or glycerone phosphate) from glycolysis is used by the cytosolic enzyme glycerol-3-phosphate dehydrogenase [NAD(+)] to synthesize sn-glycerol 3-phosphate. Second, the mitochondrial outer membrane enzyme glycerol-3-phosphate acyltransferase esterifies an acyl-group to the sn-1 position of sn-glycerol 3-phosphate to form 1-acyl-sn-glycerol 3-phosphate (lysophosphatidic acid or LPA). Third, the enzyme 1-acyl-sn-glycerol-3-phosphate acyltransferase converts LPA into phosphatidic acid (PA or 1,2-diacyl-sn-glycerol 3-phosphate) by esterifying an acyl-group to the sn-2 position of the glycerol backbone. PA is then transferred to the inner mitochondrial membrane to continue cardiolipin synthesis. Fourth, magnesium-dependent phosphatidate cytidylyltransferase catalyzes the conversion of PA into CDP-diacylglycerol. Fifth, CDP-diacylglycerol--glycerol-3-phosphate 3-phosphatidyltransferase synthesizes phosphatidylglycerophosphate (PGP). Sixth, phosphatidylglycerophosphatase and protein-tyrosine phosphatase dephosphorylates PGP to form phosphatidylglycerol (PG). Last, cardiolipin synthase catalyzes the synthesis of cardiolipin by transferring a phosphatidyl group from a second CDP-diacylglycerol to PG. It requires a divalent metal cation cofactor. Newly synthesized cardiolipins undergo remodeling, a process carried out by the enzyme tafazzin. A mutated tafazzin gene disrupts this post-synthetic remodeling and causes Barth syndrome (BTHS), an X-linked human disease (PMID: 16973164). BTHS patients seem to lack acyl specificity and consequently, many potential cardiolipin species can exist (PMID: 16226238).

## References
PMID 16678169, PMID 21173190, PMID 22409430, PMID 18238778, PMID 16460752, PMID 24549054, PMID 7772607, PMID 14702039, PMID 17974005